EMBL GEMs Lachnoanaerobaculum saburreum DSM 3986: Cell Envelope Biosynthesis
Organism: Lachnoanaerobaculum saburreum DSM 3986
96 reactions and 33 genes.
The model file names no subsystems; reactions are grouped by the subsystem or pathway that their identifiers have in BiGG, VMH, KEGG or MetaCyc, so a group may be only a fragment of its pathway.

1. 3-oxoacyl-[acyl-carrier-protein] reductase (n-C4:0) (3OAR40), EC 1.1.1.100
   Acetoacetyl-ACP + H+ + NADPH ⇌ (3R)-3-Hydroxyacyl-[acyl-carrier protein] + NADP+  (cytosol)
   Genes: WP_008750489.1 or WP_008751606.1

2. 3-hydroxyacyl-[acyl-carrier-protein] dehydratase (n-C4:0) (3HAD40), EC 4.2.1.58
   (3R)-3-Hydroxyacyl-[acyl-carrier protein] → But-2-enoyl-[acyl-carrier protein] + H2O  (cytosol)
   Genes: WP_008750492.1

3. Enoyl-[acyl-carrier-protein] reductase (NADH) (n-C4:0) (EAR40x), EC 2.3.1.-
   But-2-enoyl-[acyl-carrier protein] + H+ + NADH → Butyryl-ACP (n-C4:0ACP) + NAD+  (cytosol)
   Genes: WP_008750487.1

4. 3-oxoacyl-[acyl-carrier-protein] synthase (n-C6:0) (3OAS60), EC 2.3.1.86
   Butyryl-ACP (n-C4:0ACP) + H+ + Malonyl-[acyl-carrier protein] → 3-Oxohexanoyl-[acyl-carrier protein] + Acyl carrier protein + CO2  (cytosol)
   Genes: WP_008750485.1 or WP_008750490.1

5. 3-oxoacyl-[acyl-carrier-protein] reductase (n-C6:0) (3OAR60), EC 2.3.1.86
   3-Oxohexanoyl-[acyl-carrier protein] + H+ + NADPH ⇌ (R)-3-Hydroxyhexanoyl-[acyl-carrier protein] + NADP+  (cytosol)
   Genes: WP_008750489.1 or WP_008751606.1

6. 3-hydroxyacyl-[acyl-carrier-protein] dehydratase (n-C6:0) (3HAD60), EC 4.2.1.59
   (R)-3-Hydroxyhexanoyl-[acyl-carrier protein] → H2O + Trans-Hex-2-enoyl-[acyl-carrier protein]  (cytosol)
   Genes: WP_008750492.1

7. Enoyl-[acyl-carrier-protein] reductase (NADH) (n-C6:0) (EAR60x), EC 2.3.1.-
   H+ + NADH + Trans-Hex-2-enoyl-[acyl-carrier protein] → Hexanoyl-ACP (n-C6:0ACP) + NAD+  (cytosol)
   Genes: WP_008750487.1

8. 3-oxoacyl-[acyl-carrier-protein] synthase (n-C8:0) (3OAS80), EC 2.3.1.86
   H+ + Hexanoyl-ACP (n-C6:0ACP) + Malonyl-[acyl-carrier protein] → 3-Oxooctanoyl-[acyl-carrier protein] + Acyl carrier protein + CO2  (cytosol)
   Genes: WP_008750485.1 or WP_008750490.1

9. 3-oxoacyl-[acyl-carrier-protein] reductase (n-C8:0) (3OAR80), EC 2.3.1.86
   3-Oxooctanoyl-[acyl-carrier protein] + H+ + NADPH ⇌ (R)-3-Hydroxyoctanoyl-[acyl-carrier protein] + NADP+  (cytosol)
   Genes: WP_008750489.1 or WP_008751606.1

10. 3-hydroxyacyl-[acyl-carrier-protein] dehydratase (n-C8:0) (3HAD80), EC 4.2.1.59
   (R)-3-Hydroxyoctanoyl-[acyl-carrier protein] → H2O + Trans-Oct-2-enoyl-[acyl-carrier protein]  (cytosol)
   Genes: WP_008750492.1

11. Enoyl-[acyl-carrier-protein] reductase (NADH) (n-C8:0) (EAR80x), EC 2.3.1.-
   H+ + NADH + Trans-Oct-2-enoyl-[acyl-carrier protein] → NAD+ + Octanoyl-ACP (n-C8:0ACP)  (cytosol)
   Genes: WP_008750487.1

12. 3-oxoacyl-[acyl-carrier-protein] synthase (n-C10:0) (3OAS100), EC 2.3.1.86
   H+ + Malonyl-[acyl-carrier protein] + Octanoyl-ACP (n-C8:0ACP) → 3-Oxodecanoyl-[acyl-carrier protein] + Acyl carrier protein + CO2  (cytosol)
   Genes: WP_008750485.1 or WP_008750490.1

13. 3-oxoacyl-[acyl-carrier-protein] reductase (n-C10:0) (3OAR100), EC 2.3.1.86
   3-Oxodecanoyl-[acyl-carrier protein] + H+ + NADPH ⇌ (R)-3-Hydroxydecanoyl-[acyl-carrier protein] + NADP+  (cytosol)
   Genes: WP_008750489.1 or WP_008751606.1

14. 3-hydroxyacyl-[acyl-carrier-protein] dehydratase (n-C10:0) (3HAD100), EC 4.2.1.59
   (R)-3-Hydroxydecanoyl-[acyl-carrier protein] → H2O + Trans-Dec-2-enoyl-[acyl-carrier protein]  (cytosol)
   Genes: WP_008750492.1

15. Enoyl-[acyl-carrier-protein] reductase (NADH) (n-C10:0) (EAR100x), EC 2.3.1.-
   H+ + NADH + Trans-Dec-2-enoyl-[acyl-carrier protein] → Decanoyl-ACP (n-C10:0ACP) + NAD+  (cytosol)
   Genes: WP_008750487.1

16. 3-oxoacyl-[acyl-carrier-protein] synthase (n-C12:0) (3OAS120), EC 2.3.1.86
   Decanoyl-ACP (n-C10:0ACP) + H+ + Malonyl-[acyl-carrier protein] → 3-Oxododecanoyl-[acyl-carrier protein] + Acyl carrier protein + CO2  (cytosol)
   Genes: WP_008750485.1 or WP_008750490.1

17. 3-oxoacyl-[acyl-carrier-protein] reductase (n-C12:0) (3OAR120), EC 2.3.1.86
   3-Oxododecanoyl-[acyl-carrier protein] + H+ + NADPH ⇌ (R)-3-Hydroxydodecanoyl-[acyl-carrier protein] + NADP+  (cytosol)
   Genes: WP_008750489.1 or WP_008751606.1

18. 3-hydroxyacyl-[acyl-carrier-protein] dehydratase (n-C12:0) (3HAD120), EC 4.2.1.59
   (R)-3-Hydroxydodecanoyl-[acyl-carrier protein] → H2O + Trans-Dodec-2-enoyl-[acyl-carrier protein]  (cytosol)
   Genes: WP_008750492.1

19. Enoyl-[acyl-carrier-protein] reductase (NADH) (n-C12:0) (EAR120x), EC 2.3.1.-
   H+ + NADH + Trans-Dodec-2-enoyl-[acyl-carrier protein] → Dodecanoyl-ACP (n-C12:0ACP) + NAD+  (cytosol)
   Genes: WP_008750487.1

20. 3-oxoacyl-[acyl-carrier-protein] synthase (n-C14:0) (3OAS140), EC 2.3.1.86
   Dodecanoyl-ACP (n-C12:0ACP) + H+ + Malonyl-[acyl-carrier protein] → 3-Oxotetradecanoyl-[acyl-carrier protein] + Acyl carrier protein + CO2  (cytosol)
   Genes: WP_008750485.1 or WP_008750490.1

21. 3-oxoacyl-[acyl-carrier-protein] reductase (n-C14:0) (3OAR140), EC 2.3.1.86
   3-Oxotetradecanoyl-[acyl-carrier protein] + H+ + NADPH ⇌ (R)-3-Hydroxytetradecanoyl-[acyl-carrier protein] + NADP+  (cytosol)
   Genes: WP_008750489.1 or WP_008751606.1

22. 3-hydroxyacyl-[acyl-carrier-protein] dehydratase (n-C14:0) (3HAD140), EC 4.2.1.59
   (R)-3-Hydroxytetradecanoyl-[acyl-carrier protein] → H2O + Trans-Tetradec-2-enoyl-[acyl-carrier protein]  (cytosol)
   Genes: WP_008750492.1

23. Enoyl-[acyl-carrier-protein] reductase (NADH) (n-C14:0) (EAR140x), EC 2.3.1.-
   H+ + NADH + Trans-Tetradec-2-enoyl-[acyl-carrier protein] → Myristoyl-ACP (n-C14:0ACP) + NAD+  (cytosol)
   Genes: WP_008750487.1

24. 3-oxoacyl-[acyl-carrier-protein] synthase (n-C16:0) (3OAS160), EC 2.3.1.86
   H+ + Malonyl-[acyl-carrier protein] + Myristoyl-ACP (n-C14:0ACP) → 3-Oxohexadecanoyl-[acyl-carrier protein] + Acyl carrier protein + CO2  (cytosol)
   Genes: WP_008750485.1 or WP_008750490.1

25. 3-oxoacyl-[acyl-carrier-protein] reductase (n-C16:0) (3OAR160), EC 2.3.1.86
   3-Oxohexadecanoyl-[acyl-carrier protein] + H+ + NADPH ⇌ R-3-hydroxypalmitoyl-[acyl-carrier protein] + NADP+  (cytosol)
   Genes: WP_008750489.1 or WP_008751606.1

26. 3-hydroxyacyl-[acyl-carrier-protein] dehydratase (n-C16:0) (3HAD160), EC 4.2.1.59
   R-3-hydroxypalmitoyl-[acyl-carrier protein] → H2O + Trans-Hexadec-2-enoyl-[acyl-carrier protein]  (cytosol)
   Genes: WP_008750492.1

27. Enoyl-[acyl-carrier-protein] reductase (NADH) (n-C16:0) (EAR160x), EC 1.3.1.9
   H+ + NADH + Trans-Hexadec-2-enoyl-[acyl-carrier protein] → NAD+ + Palmitoyl-ACP (n-C16:0ACP)  (cytosol)
   Genes: WP_008750487.1

28. 3-oxoacyl-[acyl-carrier-protein] synthase (n-C18:0) (3OAS180), EC 2.3.1.41
   H+ + Malonyl-[acyl-carrier protein] + Palmitoyl-ACP (n-C16:0ACP) → 3-Oxooctadecanoyl-[acyl-carrier protein] + Acyl carrier protein + CO2  (cytosol)
   Genes: WP_008750485.1 or WP_008750490.1

29. 3-oxoacyl-[acyl-carrier-protein] reductase (n-C18:0) (3OAR180), EC 1.1.1.100
   3-Oxooctadecanoyl-[acyl-carrier protein] + H+ + NADPH ⇌ (R)-3-Hydroxyoctadecanoyl-[acyl-carrier protein] + NADP+  (cytosol)
   Genes: WP_008750489.1 or WP_008751606.1

30. 3-hydroxyacyl-[acyl-carrier-protein] dehydratase (n-C18:0) (3HAD180), EC 4.2.1.61
   (R)-3-Hydroxyoctadecanoyl-[acyl-carrier protein] → H2O + Trans-octadec-2-enoyl-[acyl-carrier protein]  (cytosol)
   Genes: WP_008750492.1

31. Enoyl-[acyl-carrier-protein] reductase (NADH) (n-C18:0) (EAR180x), EC 1.3.1.9
   H+ + NADH + Trans-octadec-2-enoyl-[acyl-carrier protein] → NAD+ + Octadecanoyl-ACP (n-C18:0ACP)  (cytosol)
   Genes: WP_008750487.1

32. Acyl-[acyl-carrier-protein] synthetase  (n-C16:0) (AACPS3), EC 6.2.1.20
   Acyl carrier protein + ATP + Hexadecanoate (n-C16:0) → AMP + Palmitoyl-ACP (n-C16:0ACP) + Diphosphate  (cytosol)

33. Acyl-[acyl-carrier-protein] synthetase  (n-C16:1) (AACPS4)
   Acyl carrier protein + ATP + Hexadecenoate (n-C16:1) → AMP + Cis-hexadec-9-enoyl-[acyl-carrier protein] (n-C16:1) + Diphosphate  (cytosol)

34. 3-oxoacyl-[acyl-carrier-protein] synthase (n-C18:1) (3OAS181), EC 2.3.1.179
   H+ + Cis-hexadec-9-enoyl-[acyl-carrier protein] (n-C16:1) + Malonyl-[acyl-carrier protein] → 3-oxo-cis-vacc-11-enoyl-[acyl-carrier protein] + Acyl carrier protein + CO2  (cytosol)
   Genes: WP_008750485.1 or WP_008750490.1

35. 3-oxoacyl-[acyl-carrier-protein] reductase (n-C18:1) (3OAR181), EC 1.1.1.100
   3-oxo-cis-vacc-11-enoyl-[acyl-carrier protein] + H+ + NADPH → (R)-3-hydroxy-cis-vacc-11-enoyl-[acyl-carrier protein] + NADP+  (cytosol)
   Genes: WP_008750489.1 or WP_008751606.1

36. 3-hydroxyacyl-[acyl-carrier-protein] dehydratase (n-C18:1) (3HAD181), EC 4.2.1.61
   (R)-3-hydroxy-cis-vacc-11-enoyl-[acyl-carrier protein] → H2O + Trans-3-cis-11-vacceoyl-[acyl-carrier protein]  (cytosol)
   Genes: WP_008750492.1

37. Enoyl-[acyl-carrier-protein] reductase (NADH) (n-C18:1) (EAR181x), EC 1.3.1.9
   H+ + NADH + Trans-3-cis-11-vacceoyl-[acyl-carrier protein] → NAD+ + Cis-octadec-11-enoyl-[acyl-carrier protein] (n-C18:1)  (cytosol)
   Genes: WP_008750487.1

38. Acyl-[acyl-carrier-protein] synthetase  (n-C18:1) (AACPS5)
   Acyl carrier protein + ATP + Octadecenoate (n-C18:1) → AMP + Cis-octadec-11-enoyl-[acyl-carrier protein] (n-C18:1) + Diphosphate  (cytosol)

39. Acyl-[acyl-carrier-protein] synthetase  (n-C18:0) (AACPS6), EC 6.2.1.20
   Acyl carrier protein + ATP + Octadecanoate (n-C18:0) → AMP + Octadecanoyl-ACP (n-C18:0ACP) + Diphosphate  (cytosol)

40. Trans-2-decenoyl-ACP isomerase (T2DECAI)
   Trans-Dec-2-enoyl-[acyl-carrier protein] ⇌ Cis-dec-3-enoyl-[acyl-carrier protein] (n-C10:1)  (cytosol)

41. 3-oxoacyl-[acyl-carrier-protein] synthase (n-C12:1) (3OAS121), EC 2.3.1.41
   Cis-dec-3-enoyl-[acyl-carrier protein] (n-C10:1) + H+ + Malonyl-[acyl-carrier protein] → 3-oxo-cis-dodec-5-enoyl-[acyl-carrier protein] + Acyl carrier protein + CO2  (cytosol)
   Genes: WP_008750485.1 or WP_008750490.1

42. 3-oxoacyl-[acyl-carrier-protein] reductase (n-C12:1) (3OAR121), EC 1.1.1.100
   3-oxo-cis-dodec-5-enoyl-[acyl-carrier protein] + H+ + NADPH → (R)-3-hydroxy-cis-dodec-5-enoyl-[acyl-carrier protein] + NADP+  (cytosol)
   Genes: WP_008750489.1 or WP_008751606.1

43. 3-hydroxyacyl-[acyl-carrier-protein] dehydratase (n-C12:1) (3HAD121), EC 4.2.1.61
   (R)-3-hydroxy-cis-dodec-5-enoyl-[acyl-carrier protein] → H2O + Trans-3-cis-5-dodecenoyl-[acyl-carrier protein]  (cytosol)
   Genes: WP_008750492.1

44. Enoyl-[acyl-carrier-protein] reductase (NADH) (n-C12:1) (EAR121x), EC 1.3.1.9
   H+ + NADH + Trans-3-cis-5-dodecenoyl-[acyl-carrier protein] → Cis-dodec-5-enoyl-[acyl-carrier protein] (n-C12:1) + NAD+  (cytosol)
   Genes: WP_008750487.1

45. 3-oxoacyl-[acyl-carrier-protein] synthase (n-C14:1) (3OAS141), EC 2.3.1.41
   Cis-dodec-5-enoyl-[acyl-carrier protein] (n-C12:1) + H+ + Malonyl-[acyl-carrier protein] → 3-oxo-cis-myristol-7-eoyl-[acyl-carrier protein] + Acyl carrier protein + CO2  (cytosol)
   Genes: WP_008750485.1 or WP_008750490.1

46. 3-oxoacyl-[acyl-carrier-protein] reductase (n-C14:1) (3OAR141), EC 1.1.1.100
   3-oxo-cis-myristol-7-eoyl-[acyl-carrier protein] + H+ + NADPH → (R)-3-hydroxy-cis-myristol-7-eoyl-[acyl-carrier protein] + NADP+  (cytosol)
   Genes: WP_008750489.1 or WP_008751606.1

47. 3-hydroxyacyl-[acyl-carrier-protein] dehydratase (n-C14:1) (3HAD141), EC 4.2.1.61
   (R)-3-hydroxy-cis-myristol-7-eoyl-[acyl-carrier protein] → H2O + Trans-3-cis-7-myristoleoyl-[acyl-carrier protein]  (cytosol)
   Genes: WP_008750492.1

48. Enoyl-[acyl-carrier-protein] reductase (NADH) (n-C14:1) (EAR141x), EC 1.3.1.9
   H+ + NADH + Trans-3-cis-7-myristoleoyl-[acyl-carrier protein] → NAD+ + Cis-tetradec-7-enoyl-[acyl-carrier protein] (n-C14:1)  (cytosol)
   Genes: WP_008750487.1

49. 3-oxoacyl-[acyl-carrier-protein] synthase (n-C16:1) (3OAS161), EC 2.3.1.41
   H+ + Malonyl-[acyl-carrier protein] + Cis-tetradec-7-enoyl-[acyl-carrier protein] (n-C14:1) → 3-oxo-cis-palm-9-eoyl-[acyl-carrier protein] + Acyl carrier protein + CO2  (cytosol)
   Genes: WP_008750485.1 or WP_008750490.1

50. 3-oxoacyl-[acyl-carrier-protein] reductase (n-C16:1) (3OAR161), EC 1.1.1.100
   3-oxo-cis-palm-9-eoyl-[acyl-carrier protein] + H+ + NADPH → (R)-3-hydroxy-cis-palm-9-eoyl-[acyl-carrier protein] + NADP+  (cytosol)
   Genes: WP_008750489.1 or WP_008751606.1

51. 3-hydroxyacyl-[acyl-carrier-protein] dehydratase (n-C16:1) (3HAD161), EC 4.2.1.61
   (R)-3-hydroxy-cis-palm-9-eoyl-[acyl-carrier protein] → H2O + Trans-3-cis-9-palmitoleoyl-[acyl-carrier protein]  (cytosol)
   Genes: WP_008750492.1

52. Enoyl-[acyl-carrier-protein] reductase (NADH) (n-C16:1) (EAR161x), EC 1.3.1.9
   H+ + NADH + Trans-3-cis-9-palmitoleoyl-[acyl-carrier protein] → Cis-hexadec-9-enoyl-[acyl-carrier protein] (n-C16:1) + NAD+  (cytosol)
   Genes: WP_008750487.1

53. D-alanine-D-alanine ligase (reversible) (ALAALAr), EC 6.3.2.4
   2 D-Alanine + ATP ⇌ ADP + D-Alanyl-D-alanine + H+ + Phosphate  (cytosol)
   Genes: WP_008752582.1

54. UDP-N-acetylmuramoyl-L-alanyl-D-glutamyl-meso-2,6-diaminopimeloyl-D-alanyl-D-alanine synthetase (UGMDDS), EC 6.3.2.10
   D-Alanyl-D-alanine + ATP + UDP-N-acetylmuramoyl-L-alanyl-D-gamma-glutamyl-meso-2,6-diaminopimelate → ADP + H+ + Phosphate + UDP-N-acetylmuramoyl-L-alanyl-D-glutamyl-meso-2,6-diaminopimeloyl-D-alanyl-D-alanine  (cytosol)
   Genes: WP_008750923.1

55. Phospho-N-acetylmuramoyl-pentapeptide-transferase (meso-2,6-diaminopimelate) (PAPPT3), EC 2.7.8.13
   Undecaprenyl phosphate + UDP-N-acetylmuramoyl-L-alanyl-D-glutamyl-meso-2,6-diaminopimeloyl-D-alanyl-D-alanine → Undecaprenyl-diphospho-N-acetylmuramoyl-L-alanyl-D-glutamyl-meso-2,6-diaminopimeloyl-D-alanyl-D-alanine + UMP  (cytosol)
   Genes: WP_008751926.1

56. UDP-N-acetylglucosamine-N-acetylmuramyl-(pentapeptide)pyrophosphoryl-undecaprenol N-acetylglucosamine transferase (UAGPT3), EC 2.4.1.227
   UDP-N-acetyl-D-glucosamine + Undecaprenyl-diphospho-N-acetylmuramoyl-L-alanyl-D-glutamyl-meso-2,6-diaminopimeloyl-D-alanyl-D-alanine → H+ + Undecaprenyl-diphospho-N-acetylmuramoyl-(N-acetylglucosamine)-L-ala-D-glu-meso-2,6-diaminopimeloyl-D-ala-D-ala + UDP  (cytosol)
   Genes: WP_008750269.1

57. Fatty-acid-CoA thioesterase (hexanoate) (FACOAE60)
   H2O + Hexanoyl-CoA (n-C6:0CoA) → CoA + H+ + Hexanoate (n-C6:0)  (cytosol)

58. Fatty-acid-CoA ligase (dodecanoate transport via vectoral Co-A coupling) (FACOAL120t2pp)
   ATP [cytosol] + CoA [cytosol] + Dodecanoate (n-C12:0) [periplasm] + H+ [periplasm] → AMP [cytosol] + Dodecanoyl-CoA (n-C12:0CoA) [cytosol] + H+ [cytosol] + Diphosphate [cytosol]

59. Fatty-acid-CoA ligase (tetradecenoate transport via vectoral Co-A coupling) (FACOAL141t2pp)
   ATP [cytosol] + CoA [cytosol] + H+ [periplasm] + Tetradecenoate (n-C14:1) [periplasm] → AMP [cytosol] + H+ [cytosol] + Diphosphate [cytosol] + Tetradecenoyl-CoA (n-C14:1CoA) [cytosol]

60. Fatty-acid-CoA thioesterase (tetradecenoate) (FACOAE141)
   H2O + Tetradecenoyl-CoA (n-C14:1CoA) → CoA + H+ + Tetradecenoate (n-C14:1)  (cytosol)

61. Fatty-acid-CoA ligase (hexadecenoate transport via vectoral Co-A coupling) (FACOAL161t2pp)
   ATP [cytosol] + CoA [cytosol] + H+ [periplasm] + Hexadecenoate (n-C16:1) [periplasm] → AMP [cytosol] + H+ [cytosol] + Hexadecenoyl-CoA (n-C16:1CoA) [cytosol] + Diphosphate [cytosol]

62. Fatty-acid-CoA thioesterase (hexadecenoate) (FACOAE161)
   H2O + Hexadecenoyl-CoA (n-C16:1CoA) → CoA + H+ + Hexadecenoate (n-C16:1)  (cytosol)

63. Glucosamine-1-phosphate N-acetyltransferase (G1PACT), EC 2.3.1.157
   Acetyl-CoA + D-Glucosamine 1-phosphate → N-Acetyl-D-glucosamine 1-phosphate + CoA + H+  (cytosol)
   Genes: WP_008751238.1 or WP_040461042.1

64. UDP-N-acetylglucosamine diphosphorylase (UAGDP), EC 2.7.7.23
   N-Acetyl-D-glucosamine 1-phosphate + H+ + UTP → Diphosphate + UDP-N-acetyl-D-glucosamine  (cytosol)
   Genes: WP_008751238.1 or WP_040461042.1

65. UDP-N-acetylglucosamine 1-carboxyvinyltransferase (UAGCVT), EC 2.5.1.7
   Phosphoenolpyruvate + UDP-N-acetyl-D-glucosamine → Phosphate + UDP-N-acetyl-3-O-(1-carboxyvinyl)-D-glucosamine  (cytosol)
   Genes: WP_008751997.1

66. UDP-N-acetylenolpyruvoylglucosamine reductase (UAPGR), EC 1.3.1.98
   H+ + NADPH + UDP-N-acetyl-3-O-(1-carboxyvinyl)-D-glucosamine → NADP+ + UDP-N-acetylmuramate  (cytosol)
   Genes: WP_040461092.1

67. UDP-N-acetylmuramoyl-L-alanine synthetase (UAMAS), EC 6.3.2.8
   L-Alanine + ATP + UDP-N-acetylmuramate → ADP + H+ + Phosphate + UDP-N-acetylmuramoyl-L-alanine  (cytosol)
   Genes: WP_040461430.1

68. UDP-N-acetylmuramoyl-L-alanyl-D-glutamate synthetase (UAMAGS), EC 6.3.2.9
   ATP + D-Glutamate + UDP-N-acetylmuramoyl-L-alanine → ADP + H+ + Phosphate + UDP-N-acetylmuramoyl-L-alanyl-D-glutamate  (cytosol)
   Genes: WP_008751925.1

69. UDP-N-acetylmuramoyl-L-alanyl-D-glutamyl-meso-2,6-diaminopimelate synthetase (UAAGDS), EC 6.3.2.13
   Meso-2,6-Diaminoheptanedioate + ATP + UDP-N-acetylmuramoyl-L-alanyl-D-glutamate → ADP + H+ + Phosphate + UDP-N-acetylmuramoyl-L-alanyl-D-gamma-glutamyl-meso-2,6-diaminopimelate  (cytosol)
   Genes: WP_008750922.1

70. Alpha-D-glucose cytidylyltransferase (G1PCTYT), EC 2.7.7.33
   CTP + D-Glucose 1-phosphate + H+ ⇌ Diphosphate + CDP-glucose  (cytosol)
   Genes: WP_008750559.1

71. CDP glucose 4 6 dehydratase (CDPGLC46DH), EC 4.2.1.45
   CDP-glucose → H2O + CDP-4-dehydro-6-deoxy-D-glucose  (cytosol)

72. CDP 4 dehydro 6 deoxyglucose reductase (CDP4D6DGLCRx)
   H+ + NADH + CDP-4-dehydro-6-deoxy-D-glucose → H2O + NAD+ + CDP-4-dehydro-3-6-dideoxy-D-glucose  (cytosol)

73. CDP abequose synthase (CDPABEQS)
   H+ + NADH + CDP-4-dehydro-3-6-dideoxy-D-glucose → NAD+ + CDP-abequose  (cytosol)

74. Glucose-1-phosphate thymidylyltransferase (G1PTT), EC 2.7.7.24
   DTTP + D-Glucose 1-phosphate + H+ → DTDPglucose + Diphosphate  (cytosol)
   Genes: WP_008750318.1 or WP_008750551.1 or WP_008750559.1

75. DTDPglucose 4,6-dehydratase (TDPGDH), EC 4.2.1.46
   DTDPglucose → DTDP-4-dehydro-6-deoxy-D-glucose + H2O  (cytosol)
   Genes: WP_008750319.1 or WP_008750552.1 or WP_008751790.1 or WP_040461117.1

76. DTDP-4-dehydrorhamnose 3,5-epimerase (TDPDRE), EC 5.1.3.13
   DTDP-4-dehydro-6-deoxy-D-glucose → DTDP-4-dehydro-6-deoxy-L-mannose  (cytosol)
   Genes: WP_008749785.1

77. DTDP-4-dehydrorhamnose reductase (TDPDRR), EC 1.1.1.133
   DTDP-4-dehydro-6-deoxy-L-mannose + H+ + NADPH → DTDP-L-rhamnose + NADP+  (cytosol)
   Genes: WP_008750320.1

78. UTP-glucose-1-phosphate uridylyltransferase (irreversible) (GALUi), EC 2.7.7.9
   D-Glucose 1-phosphate + H+ + UTP → Diphosphate + UDPglucose  (cytosol)
   Genes: WP_040461042.1

79. UDPglucose 6-dehydrogenase (UDPGD), EC 1.1.1.22
   H2O + 2 NAD+ + UDPglucose → 3 H+ + 2 NADH + UDP-D-glucuronate  (cytosol)
   Genes: WP_008751778.1

80. Glutamine-fructose-6-phosphate transaminase (GF6PTA), EC 2.6.1.16
   D-Fructose 6-phosphate + L-Glutamine → D-Glucosamine 6-phosphate + L-Glutamate  (cytosol)
   Genes: WP_008750875.1

81. Phosphoglucosamine mutase (PGAMT), EC 5.4.2.10
   D-Glucosamine 1-phosphate ⇌ D-Glucosamine 6-phosphate  (cytosol)
   Genes: WP_008750321.1

82. Glutamate racemase (GLUR), EC 5.1.1.3
   D-Glutamate ⇌ L-Glutamate  (cytosol)
   Genes: WP_040461542.1

83. Murein D,D-carboxypeptidase (murein5p3p) (periplasm) (MDDCP5ex), EC 3.4.16.4
   H2O + Two linked disacharide pentapeptide and tripeptide murein units (uncrosslinked, middle of chain) → D-Alanine + Two linked disacharide tetrapeptide and tripeptide murein units (uncrosslinked, middle of chain)  (extracellular space)
   Genes: WP_008754701.1

84. Murein polymerizing transglycosylase (MPTGex)
   2 Undecaprenyl-diphospho-N-acetylmuramoyl-(N-acetylglucosamine)-L-ala-D-glu-meso-2,6-diaminopimeloyl-D-ala-D-ala → 2 H+ + Two linked disacharide pentapeptide murein units (uncrosslinked, middle of chain) + 2 Undecaprenyl diphosphate  (extracellular space)
   Genes: WP_008752269.1

85. Murein crosslinking transpeptidase 1A:(A2pm->D-ala) (periplasm) (MCTP1Aex)
   Two linked disacharide pentapeptide murein units (uncrosslinked, middle of chain) → D-Alanine + Two disacharide linked murein units, pentapeptide crosslinked tetrapeptide (A2pm->D-ala) (middle of chain)  (extracellular space)
   Genes: WP_008752269.1

86. Murein D,D-carboxypeptidase (murein5px4p) (periplasm) (MDDCP1ex), EC 3.4.16.4
   H2O + Two disacharide linked murein units, pentapeptide crosslinked tetrapeptide (A2pm->D-ala) (middle of chain) → D-Alanine + Two disacharide linked murein units, tetrapeptide corsslinked tetrapeptide (A2pm->D-ala) (middle of chain)  (extracellular space)
   Genes: WP_008754701.1

87. Murein crosslinking transpeptidase 1B:(A2pm->A2pm) (periplasm) (MCTP1Bex)
   Two linked disacharide pentapeptide murein units (uncrosslinked, middle of chain) → D-Alanyl-D-alanine + Two disacharide linked murein units, pentapeptide corsslinked tripeptide (A2pm->A2pm) (middle of chain)  (extracellular space)
   Genes: WP_008752269.1

88. Murein D,D-carboxypeptidase (murein5p5p) (periplasm) (MDDCP3ex), EC 3.4.16.4
   H2O + Two linked disacharide pentapeptide murein units (uncrosslinked, middle of chain) → D-Alanine + Two linked disacharide pentapeptide and tetrapeptide murein units (uncrosslinked, middle of chain)  (extracellular space)
   Genes: WP_008754701.1

89. Murein D,D-carboxypeptidase (murein5p4p) (periplasm) (MDDCP4ex), EC 3.4.16.4
   H2O + Two linked disacharide pentapeptide and tetrapeptide murein units (uncrosslinked, middle of chain) → D-Alanine + Two linked disacharide tetrapeptide murein units (uncrosslinked, middle of chain)  (extracellular space)
   Genes: WP_008754701.1

90. Murein polymerizing transglycosylase 2 (three linked units) (MPTG2ex)
   Two linked disacharide pentapeptide murein units (uncrosslinked, middle of chain) + Undecaprenyl-diphospho-N-acetylmuramoyl-(N-acetylglucosamine)-L-ala-D-glu-meso-2,6-diaminopimeloyl-D-ala-D-ala → H+ + Three linked disacharide pentapeptide murein units (uncrosslinked, middle of chain) + Undecaprenyl diphosphate  (extracellular space)
   Genes: WP_008752269.1

91. Murein crosslinking transpeptidase 1A:(A2pm->D-ala) (periplasm) (MCTP2Aex)
   Three linked disacharide pentapeptide murein units (uncrosslinked, middle of chain) → 2 D-Alanine + Three disacharide linked murein units (pentapeptide crosslinked tetrapeptide (A2pm->D-ala) tetrapeptide corsslinked tetrapeptide (A2pm->D-ala)) (middle of chain)  (extracellular space)
   Genes: WP_008752269.1

92. Murein D,D-carboxypeptidase (murein5px4px4p) (periplasm) (MDDCP2ex), EC 3.4.16.4
   H2O + Three disacharide linked murein units (pentapeptide crosslinked tetrapeptide (A2pm->D-ala) tetrapeptide corsslinked tetrapeptide (A2pm->D-ala)) (middle of chain) → D-Alanine + Three disacharide linked murein units (tetrapeptide crosslinked tetrapeptide (A2pm->D-ala) & tetrapeptide corsslinked tetrapeptide (A2pm->D-ala)) (middle of chain)  (extracellular space)
   Genes: WP_008754701.1

93. Undecaprenyl-diphosphatase (periplasm) (UDCPDPex)
   H2O + Undecaprenyl diphosphate → H+ + Phosphate + Undecaprenyl phosphate  (extracellular space)
   Genes: WP_008751419.1

94. Undecaprenyl phosphate transport (external to cytoplasm) (UDCPPtexi)
   Undecaprenyl phosphate [extracellular space] → Undecaprenyl phosphate [cytosol]

95. O-antigen Acetyl-Transferase (OACT)
   Acetyl-CoA + Undecaprenyl diphosphate galactose-rhamnose-mannose-abequose → CoA + Undecaprenyl diphosphate galactose-rhamnose-mannose-abequose-acetyl  (cytosol)

96. Undecaprenyl-diphosphatase (UDCPDP)
   H2O + Undecaprenyl diphosphate → H+ + Phosphate + Undecaprenyl phosphate  (cytosol)
   Genes: WP_008751419.1

Genes: WP_008750492.1, WP_008750489.1, WP_008751606.1, WP_008750485.1, WP_008750490.1, WP_008752582.1, WP_008750487.1, WP_008751238.1, WP_040461042.1, WP_008750559.1, WP_008750318.1, WP_008750551.1, WP_008750875.1, WP_040461542.1, WP_008752269.1, WP_008754701.1, WP_008751926.1, WP_008750321.1, WP_008749785.1, WP_008750320.1, WP_008750319.1, WP_008750552.1, WP_008751790.1, WP_040461117.1, WP_008750922.1, WP_008751997.1, WP_008750269.1, WP_008751925.1, WP_040461430.1, WP_040461092.1, WP_008751419.1, WP_008751778.1, WP_008750923.1